iSR432 (desmondlun/MOST): tca cycle
Organism: an organism or community that the file does not name
5 reactions.

reaction | equation | compartment | EC | gene rule | PMID
fumarase | Fumarate + H2O <-> mal-L | cytosol | 4.2.1.2 | - | -
citratesynthase | Acetyl-CoA + H2O + Oxaloacetate -> Citrate + CoA + H+ | cytosol | 2.3.3.1 | - | -
aconitase | Citrate <-> Isocitrate | cytosol | 4.2.1.3 | - | -
isocitratedehydrogenase(NADP) | Isocitrate + NADP+ <-> 2-Oxoglutarate + CO2 + NADPH | cytosol | 1.1.1.42 | - | -
_2-oxoglutaratesynthase(reversible) | 2-Oxoglutarate + CoA + 2 Ferredoxin (oxidized) 2[4Fe-4S] <-> CO2 + 2 Ferredoxin (reduced) 2[4Fe-4S] + H+ + Succinyl-CoA | cytosol | 1.2.7.3 | - | -